AGORA2 Streptococcus parauberis NCFD 2020: Miscellaneous
Organism: Streptococcus parauberis NCFD 2020
9 reactions and 8 genes.

1. D-Glyceraldehyde 3-phosphate phosphatase (GLYALDPP)
   L-arginine + Glyceraldehyde 3-phosphate <-> H+ + L-N2-(2-Carboxyethyl)arginine + phosphate  (cytosol)
   Genes: murA or murA or murA or murA

2. Carboxylic Acid Dissociation (H2CO3D), EC 4.2.1.1
   CO2 + H2O <-> H+ + Bicarbonate  (cytosol)
   Genes: SPB_RS07075 or (SPB_RS05785 or SPB_RS07075)

3. alcohol:NAD+ oxidoreductase (OHNADOR)
   2-Hydroxymethylnaphthalene + NAD+ <-> 2-Naphthaldehyde + H+ + NADH  (cytosol)
   Genes: SPB_RS09190 or adhE or SPB_RS03820

4. alcohol:NAD+ oxidoreductase (OHOR)
   1-Hydroxymethylnaphthalene + NAD+ <-> 1-Naphthaldehyde + H+ + NADH  (cytosol)
   Genes: SPB_RS09190 or adhE or SPB_RS03820

5. primary_alcohol:NAD+ oxidoreductase (POHNADOR)
   Primary alcohol + NAD+ <-> Aldehyde + H+ + NADH  (cytosol)
   Genes: SPB_RS09190 or adhE or SPB_RS03820

6. [Acetyl-CoA carboxylase] phosphate phosphohydrolase (PPH)
   [Acetyl-CoA carboxylase] phosphate + H2O <-> [Acetyl-CoA carboxylase] + H+ + phosphate  (cytosol)
   Genes: SPB_RS09655

7. Secondary_alcohol:NAD+ oxidoreductase (SOHOR)
   Secondary alcohol + NAD+ <-> H+ + Ketone + NADH  (cytosol)
   Genes: SPB_RS09190 or adhE or SPB_RS03820

8. CTP:D-Tagatose 6-Phosphate 1-Phosphotransferase (r0610)
   D-tagatofuranose 6-phosphate(2-) + CTP <-> D-tagatofuranose 1,6-bisphosphate(4-) + CDP + H+  (cytosol)
   Genes: SPB_RS08995

9. ITP:D-Tagatose 6-Phosphate 1-Phosphotransferase (r0611)
   D-tagatofuranose 6-phosphate(2-) + ITP(3-) <-> D-tagatofuranose 1,6-bisphosphate(4-) + H+ + IDP(3-)  (cytosol)
   Genes: SPB_RS08995

Genes: murA, SPB_RS07075, SPB_RS05785, SPB_RS09190, adhE, SPB_RS03820, SPB_RS09655, SPB_RS08995